3-chlorotoluene degradation II in Enterobacter hormaechei
Subsystem of Enterobacter-Hormaechei (paromita98/RECONSTRUCTION-OF-GENOME-SCALE-METABOLIC-MODEL), a genome-scale metabolic model of Enterobacter hormaechei. It holds 8 reactions and 13 genes.

1. 4-hydroxybenzaldehyde:NAD+ oxidoreductase, EC 1.2.1.28
   H2O + NAD + p-Hydroxybenzaldehyde ⇌ 2 H+ + NADH + 4-Hydroxybenzoate  (cytosol)
   Genes: NZ_CP035385_1_1187028_1185559 or NZ_CP035385_1_2208910_2210385 or NZ_CP035385_1_2338123_2339532 or NZ_CP035385_1_3870163_3868730 or NZ_CP035385_1_4301117_4299681 or NZ_CP035385_1_4646031_4644496 or NZ_CP035385_1_571701_573122 or NZ_CP035385_1_590638_589175
   KEGG R01293; MetaNetX MNXR105209

2. Benzaldehyde:NAD+ oxidoreductase, EC 1.2.1.29
   H2O + NAD + Benzaldehyde ⇌ 2 H+ + NADH + Benzoate  (cytosol)
   Genes: NZ_CP035385_1_1187028_1185559 or NZ_CP035385_1_2208910_2210385 or NZ_CP035385_1_2261572_2263008 or NZ_CP035385_1_2338123_2339532 or NZ_CP035385_1_2487353_2485905 or NZ_CP035385_1_3870163_3868730 or NZ_CP035385_1_4301126_4299681 or NZ_CP035385_1_571701_573122 or NZ_CP035385_1_590638_589175
   KEGG R01419, R01486; MetaNetX MNXR96365

3. Phenylethylalcohol:NAD+ oxidoreductase, EC 1.1.1.1
   NAD + 2-phenylethanol ⇌ H+ + NADH + alpha-Tolualdehyde  (cytosol)
   Genes: NZ_CP035385_1_2650316_2652928 or NZ_CP035385_1_4024958_4026064
   KEGG R02611; MetaNetX MNXR95722

4. 4-Hydroxyphenylethanol:NAD+ oxidoreductase, EC 1.1.1.1
   NAD + Tyrosol ⇌ H+ + NADH + 4-Hydroxyphenylacetaldehyde  (cytosol)
   Genes: NZ_CP035385_1_2650316_2652928 or NZ_CP035385_1_4024958_4026064
   KEGG R04304; MetaNetX MNXR108795

5. p-Methylbenzaldehyde:NADP+ oxidoreductase, EC 1.2.1.28
   H2O + NADP + p-Tolualdehyde ⇌ 2 H+ + NADPH + Toluate  (cytosol)
   Genes: NZ_CP035385_1_2208910_2210385 or NZ_CP035385_1_2338123_2339532 or NZ_CP035385_1_571701_573122
   KEGG R05289; MetaNetX MNXR109459

6. rxn03934, EC 1.2.1.28
   H2O + NADP + o-Tolualdehyde ⇌ 2 H+ + NADPH + o-Toluate  (cytosol)
   Genes: NZ_CP035385_1_2208910_2210385 or NZ_CP035385_1_2338123_2339532 or NZ_CP035385_1_571701_573122
   KEGG R05663; MetaNetX MNXR109745

7. rxn03935, EC 1.2.1.28
   H2O + NADP + m-Tolualdehyde ⇌ 2 H+ + NADPH + m-toluate  (cytosol)
   Genes: NZ_CP035385_1_2208910_2210385 or NZ_CP035385_1_2338123_2339532 or NZ_CP035385_1_571701_573122
   KEGG R05664; MetaNetX MNXR109746

8. 3-hydroxybenzaldehyde:NAD+ oxidoreductase, EC 1.2.1.28
   H2O + NAD + 3-Hydroxybenzaldehyde ⇌ 2 H+ + NADH + 3-Hydroxybenzoate  (cytosol)
   Genes: NZ_CP035385_1_1187028_1185559 or NZ_CP035385_1_2208910_2210385 or NZ_CP035385_1_2338123_2339532 or NZ_CP035385_1_3870163_3868730 or NZ_CP035385_1_4301117_4299681 or NZ_CP035385_1_4646031_4644496 or NZ_CP035385_1_571701_573122 or NZ_CP035385_1_590638_589175
   KEGG R07667; MetaNetX MNXR111262